Reactions with no subsystem in an organism or community that the file does not name (part 1 of 3)
Subsystem of RBC3P_PC (z-haiman/RBC-GEM), a genome-scale metabolic model of an organism or community that the file does not name. It holds 688 reactions and 103 genes.

reaction | equation | compartment | EC | gene rule | PMID
Proteome budget demand (Low abundance) | Proteome Budget Constraint (Low abundance) → Total Budget Constraint | cytosol | - | - | -
cplx_MONOMER_ADA_pc concentration | protein_ADA → cplx_MONOMER_ADA | protein compartment | - | ADA | -
cplx_MONOMER_ADA_pc concentration | cplx_MONOMER_ADA → | protein compartment | - | ADA | -
enzyme_ADA_pc concentration | 0.438293 cplx_MONOMER_ADA → enzyme_ADA | protein compartment | - | ADA | -
enzyme_ADA_pc concentration | enzyme_ADA → | protein compartment | - | ADA | -
cplx_MONOMER_ADK_pc concentration | protein_ADK → cplx_MONOMER_ADK | protein compartment | - | ADK | -
cplx_MONOMER_ADK_pc concentration | cplx_MONOMER_ADK → | protein compartment | - | ADK | -
enzyme_ADNK1_pc concentration | 0.436574 cplx_MONOMER_ADK → enzyme_ADNK1 | protein compartment | - | ADK | -
enzyme_ADNK1_pc concentration | enzyme_ADNK1 → | protein compartment | - | ADK | -
cplx_MONOMER_AK1_pc concentration | protein_AK1 → cplx_MONOMER_AK1 | protein compartment | - | AK1 | -
cplx_MONOMER_AK1_pc concentration | cplx_MONOMER_AK1 → | protein compartment | - | AK1 | -
enzyme_ADK1_pc concentration | 0.272612 cplx_MONOMER_AK1 → enzyme_ADK1 | protein compartment | - | AK1 | -
enzyme_ADK1_pc concentration | enzyme_ADK1 → | protein compartment | - | AK1 | -
enzyme_ADK1_rev_pc concentration | 0.272612 cplx_MONOMER_AK1 → enzyme_ADK1_rev | protein compartment | - | AK1 | -
enzyme_ADK1_rev_pc concentration | enzyme_ADK1_rev → | protein compartment | - | AK1 | -
cplx_HOMOTETRAMER_ALDOA_pc concentration | 4 protein_ALDOA → cplx_HOMOTETRAMER_ALDOA | protein compartment | - | ALDOA | -
cplx_HOMOTETRAMER_ALDOA_pc concentration | cplx_HOMOTETRAMER_ALDOA → | protein compartment | - | ALDOA | -
enzyme_FBA_pc concentration | 1.20918 cplx_HOMOTETRAMER_ALDOA → enzyme_FBA | protein compartment | - | ALDOC or ALDOA or ALDOB | -
enzyme_FBA_pc concentration | enzyme_FBA → | protein compartment | - | ALDOC or ALDOA or ALDOB | -
enzyme_FBA_rev_pc concentration | 1.20918 cplx_HOMOTETRAMER_ALDOA → enzyme_FBA_rev | protein compartment | - | ALDOC or ALDOA or ALDOB | -
enzyme_FBA_rev_pc concentration | enzyme_FBA_rev → | protein compartment | - | ALDOC or ALDOA or ALDOB | -
cplx_HOMOTETRAMER_ALDOB_pc concentration | 4 protein_ALDOB → cplx_HOMOTETRAMER_ALDOB | protein compartment | - | ALDOB | -
cplx_HOMOTETRAMER_ALDOB_pc concentration | cplx_HOMOTETRAMER_ALDOB → | protein compartment | - | ALDOB | -
enzyme_FBA_pc concentration | 1.21038 cplx_HOMOTETRAMER_ALDOB → enzyme_FBA | protein compartment | - | ALDOC or ALDOA or ALDOB | -
enzyme_FBA_rev_pc concentration | 1.21038 cplx_HOMOTETRAMER_ALDOB → enzyme_FBA_rev | protein compartment | - | ALDOC or ALDOA or ALDOB | -
cplx_HOMOTETRAMER_ALDOC_pc concentration | 4 protein_ALDOC → cplx_HOMOTETRAMER_ALDOC | protein compartment | - | ALDOC | -
cplx_HOMOTETRAMER_ALDOC_pc concentration | cplx_HOMOTETRAMER_ALDOC → | protein compartment | - | ALDOC | -
enzyme_FBA_pc concentration | 1.20989 cplx_HOMOTETRAMER_ALDOC → enzyme_FBA | protein compartment | - | ALDOC or ALDOA or ALDOB | -
enzyme_FBA_rev_pc concentration | 1.20989 cplx_HOMOTETRAMER_ALDOC → enzyme_FBA_rev | protein compartment | - | ALDOC or ALDOA or ALDOB | -
cplx_HOMOTETRAMER_AMPD3_pc concentration | 4 protein_AMPD3 → cplx_HOMOTETRAMER_AMPD3 | protein compartment | - | AMPD3 | -
cplx_HOMOTETRAMER_AMPD3_pc concentration | cplx_HOMOTETRAMER_AMPD3 → | protein compartment | - | AMPD3 | -
enzyme_AMPDA_pc concentration | 2.22335 cplx_HOMOTETRAMER_AMPD3 → enzyme_AMPDA | protein compartment | - | AMPD3 | -
enzyme_AMPDA_pc concentration | enzyme_AMPDA → | protein compartment | - | AMPD3 | -
cplx_HOMODIMER_APRT_pc concentration | 2 protein_APRT → cplx_HOMODIMER_APRT | protein compartment | - | APRT | -
cplx_HOMODIMER_APRT_pc concentration | cplx_HOMODIMER_APRT → | protein compartment | - | APRT | -
enzyme_ADPT_pc concentration | 0.425789 cplx_HOMODIMER_APRT → enzyme_ADPT | protein compartment | - | APRT | -
enzyme_ADPT_pc concentration | enzyme_ADPT → | protein compartment | - | APRT | -
cplx_HOMOTETRAMER_AQP1_pc concentration | 4 protein_AQP1 → cplx_HOMOTETRAMER_AQP1 | protein compartment | - | AQP1 | -
cplx_HOMOTETRAMER_AQP1_pc concentration | cplx_HOMOTETRAMER_AQP1 → | protein compartment | - | AQP1 | -
enzyme_O2t_pc concentration | 0.948659 cplx_HOMOTETRAMER_AQP1 → enzyme_O2t | protein compartment | - | AQP1 | -
enzyme_O2t_pc concentration | enzyme_O2t → | protein compartment | - | AQP1 | -
enzyme_O2t_rev_pc concentration | 0.948659 cplx_HOMOTETRAMER_AQP1 → enzyme_O2t_rev | protein compartment | - | AQP1 | -
enzyme_O2t_rev_pc concentration | enzyme_O2t_rev → | protein compartment | - | AQP1 | -
enzyme_CO2t_pc concentration | 0.948659 cplx_HOMOTETRAMER_AQP1 → enzyme_CO2t | protein compartment | - | AQP1 or (RHAG and RHCE and RHD) or (RHAG and RHCE) or RHAG | -
enzyme_CO2t_pc concentration | enzyme_CO2t → | protein compartment | - | AQP1 or (RHAG and RHCE and RHD) or (RHAG and RHCE) or RHAG | -
enzyme_CO2t_rev_pc concentration | 0.948659 cplx_HOMOTETRAMER_AQP1 → enzyme_CO2t_rev | protein compartment | - | AQP1 or (RHAG and RHCE and RHD) or (RHAG and RHCE) or RHAG | -
enzyme_CO2t_rev_pc concentration | enzyme_CO2t_rev → | protein compartment | - | AQP1 or (RHAG and RHCE and RHD) or (RHAG and RHCE) or RHAG | -
enzyme_H2Ot_pc concentration | 0.948659 cplx_HOMOTETRAMER_AQP1 → enzyme_H2Ot | protein compartment | - | AQP1 or AQP3 | -
enzyme_H2Ot_pc concentration | enzyme_H2Ot → | protein compartment | - | AQP1 or AQP3 | -
enzyme_H2Ot_rev_pc concentration | 0.948659 cplx_HOMOTETRAMER_AQP1 → enzyme_H2Ot_rev | protein compartment | - | AQP1 or AQP3 | -
enzyme_H2Ot_rev_pc concentration | enzyme_H2Ot_rev → | protein compartment | - | AQP1 or AQP3 | -
enzyme_NH4t_pc concentration | 0.948659 cplx_HOMOTETRAMER_AQP1 → enzyme_NH4t | protein compartment | - | AQP3 or AQP1 or (RHAG and RHCE and RHD) or (RHAG and RHCE) or RHAG | -
enzyme_NH4t_pc concentration | enzyme_NH4t → | protein compartment | - | AQP3 or AQP1 or (RHAG and RHCE and RHD) or (RHAG and RHCE) or RHAG | -
enzyme_NH4t_rev_pc concentration | 0.948659 cplx_HOMOTETRAMER_AQP1 → enzyme_NH4t_rev | protein compartment | - | AQP3 or AQP1 or (RHAG and RHCE and RHD) or (RHAG and RHCE) or RHAG | -
enzyme_NH4t_rev_pc concentration | enzyme_NH4t_rev → | protein compartment | - | AQP3 or AQP1 or (RHAG and RHCE and RHD) or (RHAG and RHCE) or RHAG | -
cplx_HOMOTETRAMER_AQP3_pc concentration | 4 protein_AQP3 → cplx_HOMOTETRAMER_AQP3 | protein compartment | - | AQP3 | -
cplx_HOMOTETRAMER_AQP3_pc concentration | cplx_HOMOTETRAMER_AQP3 → | protein compartment | - | AQP3 | -
enzyme_H2Ot_pc concentration | 1.02295 cplx_HOMOTETRAMER_AQP3 → enzyme_H2Ot | protein compartment | - | AQP1 or AQP3 | -
enzyme_H2Ot_rev_pc concentration | 1.02295 cplx_HOMOTETRAMER_AQP3 → enzyme_H2Ot_rev | protein compartment | - | AQP1 or AQP3 | -
enzyme_NH4t_pc concentration | 1.02295 cplx_HOMOTETRAMER_AQP3 → enzyme_NH4t | protein compartment | - | AQP3 or AQP1 or (RHAG and RHCE and RHD) or (RHAG and RHCE) or RHAG | -
enzyme_NH4t_rev_pc concentration | 1.02295 cplx_HOMOTETRAMER_AQP3 → enzyme_NH4t_rev | protein compartment | - | AQP3 or AQP1 or (RHAG and RHCE and RHD) or (RHAG and RHCE) or RHAG | -
cplx_HETERODIMER_ATP1_A1B1_pc concentration | protein_ATP1A1 + protein_ATP1B1 → cplx_HETERODIMER_ATP1_A1B1 | protein compartment | - | ATP1A1 and ATP1B1 | -
cplx_HETERODIMER_ATP1_A1B1_pc concentration | cplx_HETERODIMER_ATP1_A1B1 → | protein compartment | - | ATP1A1 and ATP1B1 | -
enzyme_NaKt_pc concentration | 1.15265 cplx_HETERODIMER_ATP1_A1B1 → enzyme_NaKt | protein compartment | - | (ATP1A1 and ATP1B1) or (ATP1A1 and ATP1B2) or (ATP1A1 and ATP1B3) or (ATP1A3 and ATP1B1) or (ATP1A3 and ATP1B2) or (ATP1A3 and ATP1B3) or (ATP1A4 and ATP1B1) or (ATP1A4 and ATP1B2) or (ATP1A4 and ATP1B3) | -
enzyme_NaKt_pc concentration | enzyme_NaKt → | protein compartment | - | (ATP1A1 and ATP1B1) or (ATP1A1 and ATP1B2) or (ATP1A1 and ATP1B3) or (ATP1A3 and ATP1B1) or (ATP1A3 and ATP1B2) or (ATP1A3 and ATP1B3) or (ATP1A4 and ATP1B1) or (ATP1A4 and ATP1B2) or (ATP1A4 and ATP1B3) | -
cplx_HETERODIMER_ATP1_A1B2_pc concentration | protein_ATP1A1 + protein_ATP1B2 → cplx_HETERODIMER_ATP1_A1B2 | protein compartment | - | ATP1A1 and ATP1B2 | -
cplx_HETERODIMER_ATP1_A1B2_pc concentration | cplx_HETERODIMER_ATP1_A1B2 → | protein compartment | - | ATP1A1 and ATP1B2 | -
enzyme_NaKt_pc concentration | 1.14273 cplx_HETERODIMER_ATP1_A1B2 → enzyme_NaKt | protein compartment | - | (ATP1A1 and ATP1B1) or (ATP1A1 and ATP1B2) or (ATP1A1 and ATP1B3) or (ATP1A3 and ATP1B1) or (ATP1A3 and ATP1B2) or (ATP1A3 and ATP1B3) or (ATP1A4 and ATP1B1) or (ATP1A4 and ATP1B2) or (ATP1A4 and ATP1B3) | -
cplx_HETERODIMER_ATP1_A1B3_pc concentration | protein_ATP1A1 + protein_ATP1B3 → cplx_HETERODIMER_ATP1_A1B3 | protein compartment | - | ATP1A1 and ATP1B3 | -
cplx_HETERODIMER_ATP1_A1B3_pc concentration | cplx_HETERODIMER_ATP1_A1B3 → | protein compartment | - | ATP1A1 and ATP1B3 | -
enzyme_NaKt_pc concentration | 1.13184 cplx_HETERODIMER_ATP1_A1B3 → enzyme_NaKt | protein compartment | - | (ATP1A1 and ATP1B1) or (ATP1A1 and ATP1B2) or (ATP1A1 and ATP1B3) or (ATP1A3 and ATP1B1) or (ATP1A3 and ATP1B2) or (ATP1A3 and ATP1B3) or (ATP1A4 and ATP1B1) or (ATP1A4 and ATP1B2) or (ATP1A4 and ATP1B3) | -
cplx_HETERODIMER_ATP1_A3B1_pc concentration | protein_ATP1A3 + protein_ATP1B1 → cplx_HETERODIMER_ATP1_A3B1 | protein compartment | - | ATP1A3 and ATP1B1 | -
cplx_HETERODIMER_ATP1_A3B1_pc concentration | cplx_HETERODIMER_ATP1_A3B1 → | protein compartment | - | ATP1A3 and ATP1B1 | -
enzyme_NaKt_pc concentration | 1.14592 cplx_HETERODIMER_ATP1_A3B1 → enzyme_NaKt | protein compartment | - | (ATP1A1 and ATP1B1) or (ATP1A1 and ATP1B2) or (ATP1A1 and ATP1B3) or (ATP1A3 and ATP1B1) or (ATP1A3 and ATP1B2) or (ATP1A3 and ATP1B3) or (ATP1A4 and ATP1B1) or (ATP1A4 and ATP1B2) or (ATP1A4 and ATP1B3) | -
cplx_HETERODIMER_ATP1_A3B2_pc concentration | protein_ATP1A3 + protein_ATP1B2 → cplx_HETERODIMER_ATP1_A3B2 | protein compartment | - | ATP1A3 and ATP1B2 | -
cplx_HETERODIMER_ATP1_A3B2_pc concentration | cplx_HETERODIMER_ATP1_A3B2 → | protein compartment | - | ATP1A3 and ATP1B2 | -
enzyme_NaKt_pc concentration | 1.13598 cplx_HETERODIMER_ATP1_A3B2 → enzyme_NaKt | protein compartment | - | (ATP1A1 and ATP1B1) or (ATP1A1 and ATP1B2) or (ATP1A1 and ATP1B3) or (ATP1A3 and ATP1B1) or (ATP1A3 and ATP1B2) or (ATP1A3 and ATP1B3) or (ATP1A4 and ATP1B1) or (ATP1A4 and ATP1B2) or (ATP1A4 and ATP1B3) | -
cplx_HETERODIMER_ATP1_A3B3_pc concentration | protein_ATP1A3 + protein_ATP1B3 → cplx_HETERODIMER_ATP1_A3B3 | protein compartment | - | ATP1A3 and ATP1B3 | -
cplx_HETERODIMER_ATP1_A3B3_pc concentration | cplx_HETERODIMER_ATP1_A3B3 → | protein compartment | - | ATP1A3 and ATP1B3 | -
enzyme_NaKt_pc concentration | 1.12507 cplx_HETERODIMER_ATP1_A3B3 → enzyme_NaKt | protein compartment | - | (ATP1A1 and ATP1B1) or (ATP1A1 and ATP1B2) or (ATP1A1 and ATP1B3) or (ATP1A3 and ATP1B1) or (ATP1A3 and ATP1B2) or (ATP1A3 and ATP1B3) or (ATP1A4 and ATP1B1) or (ATP1A4 and ATP1B2) or (ATP1A4 and ATP1B3) | -
cplx_HETERODIMER_ATP1_A4B1_pc concentration | protein_ATP1A4 + protein_ATP1B1 → cplx_HETERODIMER_ATP1_A4B1 | protein compartment | - | ATP1A4 and ATP1B1 | -
cplx_HETERODIMER_ATP1_A4B1_pc concentration | cplx_HETERODIMER_ATP1_A4B1 → | protein compartment | - | ATP1A4 and ATP1B1 | -
enzyme_NaKt_pc concentration | 1.16016 cplx_HETERODIMER_ATP1_A4B1 → enzyme_NaKt | protein compartment | - | (ATP1A1 and ATP1B1) or (ATP1A1 and ATP1B2) or (ATP1A1 and ATP1B3) or (ATP1A3 and ATP1B1) or (ATP1A3 and ATP1B2) or (ATP1A3 and ATP1B3) or (ATP1A4 and ATP1B1) or (ATP1A4 and ATP1B2) or (ATP1A4 and ATP1B3) | -
cplx_HETERODIMER_ATP1_A4B2_pc concentration | protein_ATP1A4 + protein_ATP1B2 → cplx_HETERODIMER_ATP1_A4B2 | protein compartment | - | ATP1A4 and ATP1B2 | -
cplx_HETERODIMER_ATP1_A4B2_pc concentration | cplx_HETERODIMER_ATP1_A4B2 → | protein compartment | - | ATP1A4 and ATP1B2 | -
enzyme_NaKt_pc concentration | 1.15026 cplx_HETERODIMER_ATP1_A4B2 → enzyme_NaKt | protein compartment | - | (ATP1A1 and ATP1B1) or (ATP1A1 and ATP1B2) or (ATP1A1 and ATP1B3) or (ATP1A3 and ATP1B1) or (ATP1A3 and ATP1B2) or (ATP1A3 and ATP1B3) or (ATP1A4 and ATP1B1) or (ATP1A4 and ATP1B2) or (ATP1A4 and ATP1B3) | -
cplx_HETERODIMER_ATP1_A4B3_pc concentration | protein_ATP1A4 + protein_ATP1B3 → cplx_HETERODIMER_ATP1_A4B3 | protein compartment | - | ATP1A4 and ATP1B3 | -
cplx_HETERODIMER_ATP1_A4B3_pc concentration | cplx_HETERODIMER_ATP1_A4B3 → | protein compartment | - | ATP1A4 and ATP1B3 | -
enzyme_NaKt_pc concentration | 1.1394 cplx_HETERODIMER_ATP1_A4B3 → enzyme_NaKt | protein compartment | - | (ATP1A1 and ATP1B1) or (ATP1A1 and ATP1B2) or (ATP1A1 and ATP1B3) or (ATP1A3 and ATP1B1) or (ATP1A3 and ATP1B2) or (ATP1A3 and ATP1B3) or (ATP1A4 and ATP1B1) or (ATP1A4 and ATP1B2) or (ATP1A4 and ATP1B3) | -
cplx_MONOMER_ATP2B1_pc concentration | protein_ATP2B1 → cplx_MONOMER_ATP2B1 | protein compartment | - | ATP2B1 | -
cplx_MONOMER_ATP2B1_pc concentration | cplx_MONOMER_ATP2B1 → | protein compartment | - | ATP2B1 | -
enzyme_CAATPS1_pc concentration | 1.07417 cplx_MONOMER_ATP2B1 → enzyme_CAATPS1 | protein compartment | - | ATP2B4 or ATP2B1 | -
enzyme_CAATPS1_pc concentration | enzyme_CAATPS1 → | protein compartment | - | ATP2B4 or ATP2B1 | -
cplx_MONOMER_ATP2B4_pc concentration | protein_ATP2B4 → cplx_MONOMER_ATP2B4 | protein compartment | - | ATP2B4 | -
cplx_MONOMER_ATP2B4_pc concentration | cplx_MONOMER_ATP2B4 → | protein compartment | - | ATP2B4 | -
enzyme_CAATPS1_pc concentration | 1.09354 cplx_MONOMER_ATP2B4 → enzyme_CAATPS1 | protein compartment | - | ATP2B4 or ATP2B1 | -
cplx_HOMODIMER_BPGM_pc concentration | 2 protein_BPGM → cplx_HOMODIMER_BPGM | protein compartment | - | BPGM | -
cplx_HOMODIMER_BPGM_pc concentration | cplx_HOMODIMER_BPGM → | protein compartment | - | BPGM | -
enzyme_DPGase_pc concentration | 0.585815 cplx_HOMODIMER_BPGM → enzyme_DPGase | protein compartment | - | BPGM | -
enzyme_DPGase_pc concentration | enzyme_DPGase → | protein compartment | - | BPGM | -
enzyme_DPGM_pc concentration | 0.585815 cplx_HOMODIMER_BPGM → enzyme_DPGM | protein compartment | - | BPGM or PGAM1 | -
enzyme_DPGM_pc concentration | enzyme_DPGM → | protein compartment | - | BPGM or PGAM1 | -
enzyme_DPGM_rev_pc concentration | 0.585815 cplx_HOMODIMER_BPGM → enzyme_DPGM_rev | protein compartment | - | BPGM or PGAM1 | -
enzyme_DPGM_rev_pc concentration | enzyme_DPGM_rev → | protein compartment | - | BPGM or PGAM1 | -
enzyme_PGM_pc concentration | 0.585815 cplx_HOMODIMER_BPGM → enzyme_PGM | protein compartment | - | BPGM or PGAM1 | -
enzyme_PGM_pc concentration | enzyme_PGM → | protein compartment | - | BPGM or PGAM1 | -
enzyme_PGM_rev_pc concentration | 0.585815 cplx_HOMODIMER_BPGM → enzyme_PGM_rev | protein compartment | - | BPGM or PGAM1 | -
enzyme_PGM_rev_pc concentration | enzyme_PGM_rev → | protein compartment | - | BPGM or PGAM1 | -
cplx_HETEROTETRAMER_SLC16A1_BSG_pc concentration | 2 protein_BSG + 2 protein_SLC16A1 → cplx_HETEROTETRAMER_SLC16A1_BSG | protein compartment | - | BSG and SLC16A1 | -
cplx_HETEROTETRAMER_SLC16A1_BSG_pc concentration | cplx_HETEROTETRAMER_SLC16A1_BSG → | protein compartment | - | BSG and SLC16A1 | -
enzyme_L_LACt2_pc concentration | 1.40309 cplx_HETEROTETRAMER_SLC16A1_BSG → enzyme_L_LACt2 | protein compartment | - | (SLC16A1 and BSG) or (SLC16A1 and EMB) or (SLC16A7 and BSG) or (SLC16A7 and EMB) or SLC16A1 or SLC16A7 | -
enzyme_L_LACt2_pc concentration | enzyme_L_LACt2 → | protein compartment | - | (SLC16A1 and BSG) or (SLC16A1 and EMB) or (SLC16A7 and BSG) or (SLC16A7 and EMB) or SLC16A1 or SLC16A7 | -
enzyme_L_LACt2_rev_pc concentration | 1.40309 cplx_HETEROTETRAMER_SLC16A1_BSG → enzyme_L_LACt2_rev | protein compartment | - | (SLC16A1 and BSG) or (SLC16A1 and EMB) or (SLC16A7 and BSG) or (SLC16A7 and EMB) or SLC16A1 or SLC16A7 | -
enzyme_L_LACt2_rev_pc concentration | enzyme_L_LACt2_rev → | protein compartment | - | (SLC16A1 and BSG) or (SLC16A1 and EMB) or (SLC16A7 and BSG) or (SLC16A7 and EMB) or SLC16A1 or SLC16A7 | -
enzyme_PYRt2_pc concentration | 1.40309 cplx_HETEROTETRAMER_SLC16A1_BSG → enzyme_PYRt2 | protein compartment | - | (SLC16A1 and BSG) or (SLC16A1 and EMB) or (SLC16A7 and BSG) or (SLC16A7 and EMB) or SLC16A1 or SLC16A7 | -
enzyme_PYRt2_pc concentration | enzyme_PYRt2 → | protein compartment | - | (SLC16A1 and BSG) or (SLC16A1 and EMB) or (SLC16A7 and BSG) or (SLC16A7 and EMB) or SLC16A1 or SLC16A7 | -
enzyme_PYRt2_rev_pc concentration | 1.40309 cplx_HETEROTETRAMER_SLC16A1_BSG → enzyme_PYRt2_rev | protein compartment | - | (SLC16A1 and BSG) or (SLC16A1 and EMB) or (SLC16A7 and BSG) or (SLC16A7 and EMB) or SLC16A1 or SLC16A7 | -
enzyme_PYRt2_rev_pc concentration | enzyme_PYRt2_rev → | protein compartment | - | (SLC16A1 and BSG) or (SLC16A1 and EMB) or (SLC16A7 and BSG) or (SLC16A7 and EMB) or SLC16A1 or SLC16A7 | -
cplx_HETEROTETRAMER_SLC16A7_BSG_pc concentration | 2 protein_BSG + 2 protein_SLC16A7 → cplx_HETEROTETRAMER_SLC16A7_BSG | protein compartment | - | BSG and SLC16A7 | -
cplx_HETEROTETRAMER_SLC16A7_BSG_pc concentration | cplx_HETEROTETRAMER_SLC16A7_BSG → | protein compartment | - | BSG and SLC16A7 | -
enzyme_L_LACt2_pc concentration | 1.38402 cplx_HETEROTETRAMER_SLC16A7_BSG → enzyme_L_LACt2 | protein compartment | - | (SLC16A1 and BSG) or (SLC16A1 and EMB) or (SLC16A7 and BSG) or (SLC16A7 and EMB) or SLC16A1 or SLC16A7 | -
enzyme_L_LACt2_rev_pc concentration | 1.38402 cplx_HETEROTETRAMER_SLC16A7_BSG → enzyme_L_LACt2_rev | protein compartment | - | (SLC16A1 and BSG) or (SLC16A1 and EMB) or (SLC16A7 and BSG) or (SLC16A7 and EMB) or SLC16A1 or SLC16A7 | -
enzyme_PYRt2_pc concentration | 1.38402 cplx_HETEROTETRAMER_SLC16A7_BSG → enzyme_PYRt2 | protein compartment | - | (SLC16A1 and BSG) or (SLC16A1 and EMB) or (SLC16A7 and BSG) or (SLC16A7 and EMB) or SLC16A1 or SLC16A7 | -
enzyme_PYRt2_rev_pc concentration | 1.38402 cplx_HETEROTETRAMER_SLC16A7_BSG → enzyme_PYRt2_rev | protein compartment | - | (SLC16A1 and BSG) or (SLC16A1 and EMB) or (SLC16A7 and BSG) or (SLC16A7 and EMB) or SLC16A1 or SLC16A7 | -
cplx_MONOMER_CACNA1A_pc concentration | protein_CACNA1A → cplx_MONOMER_CACNA1A | protein compartment | - | CACNA1A | -
cplx_MONOMER_CACNA1A_pc concentration | cplx_MONOMER_CACNA1A → | protein compartment | - | CACNA1A | -
enzyme_CA2t_pc concentration | 1.87288 cplx_MONOMER_CACNA1A → enzyme_CA2t | protein compartment | - | CACNA1A or GRIA1 or TRPC6 or TRPV2 or PIEZO1 or P2RX1 or P2RX2 or P2RX7 or PANX1 or TMEM109 or VDAC1 | -
enzyme_CA2t_pc concentration | enzyme_CA2t → | protein compartment | - | CACNA1A or GRIA1 or TRPC6 or TRPV2 or PIEZO1 or P2RX1 or P2RX2 or P2RX7 or PANX1 or TMEM109 or VDAC1 | -
cplx_COMPLEX_CYB5R3_B5A_pc concentration | 2 protein_CYB5A + protein_CYB5R3 → cplx_COMPLEX_CYB5R3_B5A | protein compartment | - | CYB5A and CYB5R3 | -
cplx_COMPLEX_CYB5R3_B5A_pc concentration | cplx_COMPLEX_CYB5R3_B5A → | protein compartment | - | CYB5A and CYB5R3 | -
enzyme_FCYTOB5OXR_pc concentration | 0.542382 cplx_COMPLEX_CYB5R3_B5A → enzyme_FCYTOB5OXR | protein compartment | - | (CYB5R3 and CYB5B) or (CYB5R3 and CYB5A) | -
enzyme_FCYTOB5OXR_pc concentration | enzyme_FCYTOB5OXR → | protein compartment | - | (CYB5R3 and CYB5B) or (CYB5R3 and CYB5A) | -
cplx_COMPLEX_HBA_CYB5A_pc concentration | 2 protein_CYB5A + protein_HBA → cplx_COMPLEX_HBA_CYB5A | protein compartment | - | CYB5A and HBA1;HBA2 [HBA] | -
cplx_COMPLEX_HBA_CYB5A_pc concentration | cplx_COMPLEX_HBA_CYB5A → | protein compartment | - | CYB5A and HBA1;HBA2 [HBA] | -
enzyme_METHBCYTBR_pc concentration | 0.414046 cplx_COMPLEX_HBA_CYB5A → enzyme_METHBCYTBR | protein compartment | - | (CYB5A and HBA1;HBA2 [HBA]) or (CYB5A and HBB) or (CYB5A and HBD) or (CYB5A and HBE1) or (CYB5A and HBG1) or (CYB5A and HBG2) or (CYB5A and HBM) or (CYB5A and HBZ) or (CYB5A and HBQ1) or (CYB5B and HBA1;HBA2 [HBA]) or (CYB5B and HBB) or (CYB5B and HBD) or (CYB5B and HBE1) or (CYB5B and HBG1) or (CYB5B and HBG2) or (CYB5B and HBM) or (CYB5B and HBZ) or (CYB5B and HBQ1) | -
enzyme_METHBCYTBR_pc concentration | enzyme_METHBCYTBR → | protein compartment | - | (CYB5A and HBA1;HBA2 [HBA]) or (CYB5A and HBB) or (CYB5A and HBD) or (CYB5A and HBE1) or (CYB5A and HBG1) or (CYB5A and HBG2) or (CYB5A and HBM) or (CYB5A and HBZ) or (CYB5A and HBQ1) or (CYB5B and HBA1;HBA2 [HBA]) or (CYB5B and HBB) or (CYB5B and HBD) or (CYB5B and HBE1) or (CYB5B and HBG1) or (CYB5B and HBG2) or (CYB5B and HBM) or (CYB5B and HBZ) or (CYB5B and HBQ1) | -
cplx_COMPLEX_HBB_CYB5A_pc concentration | 2 protein_CYB5A + protein_HBB → cplx_COMPLEX_HBB_CYB5A | protein compartment | - | CYB5A and HBB | -
cplx_COMPLEX_HBB_CYB5A_pc concentration | cplx_COMPLEX_HBB_CYB5A → | protein compartment | - | CYB5A and HBB | -
enzyme_METHBCYTBR_pc concentration | 0.420096 cplx_COMPLEX_HBB_CYB5A → enzyme_METHBCYTBR | protein compartment | - | (CYB5A and HBA1;HBA2 [HBA]) or (CYB5A and HBB) or (CYB5A and HBD) or (CYB5A and HBE1) or (CYB5A and HBG1) or (CYB5A and HBG2) or (CYB5A and HBM) or (CYB5A and HBZ) or (CYB5A and HBQ1) or (CYB5B and HBA1;HBA2 [HBA]) or (CYB5B and HBB) or (CYB5B and HBD) or (CYB5B and HBE1) or (CYB5B and HBG1) or (CYB5B and HBG2) or (CYB5B and HBM) or (CYB5B and HBZ) or (CYB5B and HBQ1) | -
cplx_COMPLEX_HBD_CYB5A_pc concentration | 2 protein_CYB5A + protein_HBD → cplx_COMPLEX_HBD_CYB5A | protein compartment | - | CYB5A and HBD | -
cplx_COMPLEX_HBD_CYB5A_pc concentration | cplx_COMPLEX_HBD_CYB5A → | protein compartment | - | CYB5A and HBD | -
enzyme_METHBCYTBR_pc concentration | 0.42058 cplx_COMPLEX_HBD_CYB5A → enzyme_METHBCYTBR | protein compartment | - | (CYB5A and HBA1;HBA2 [HBA]) or (CYB5A and HBB) or (CYB5A and HBD) or (CYB5A and HBE1) or (CYB5A and HBG1) or (CYB5A and HBG2) or (CYB5A and HBM) or (CYB5A and HBZ) or (CYB5A and HBQ1) or (CYB5B and HBA1;HBA2 [HBA]) or (CYB5B and HBB) or (CYB5B and HBD) or (CYB5B and HBE1) or (CYB5B and HBG1) or (CYB5B and HBG2) or (CYB5B and HBM) or (CYB5B and HBZ) or (CYB5B and HBQ1) | -
cplx_COMPLEX_HBE1_CYB5A_pc concentration | 2 protein_CYB5A + protein_HBE1 → cplx_COMPLEX_HBE1_CYB5A | protein compartment | - | CYB5A and HBE1 | -
cplx_COMPLEX_HBE1_CYB5A_pc concentration | cplx_COMPLEX_HBE1_CYB5A → | protein compartment | - | CYB5A and HBE1 | -
enzyme_METHBCYTBR_pc concentration | 0.421792 cplx_COMPLEX_HBE1_CYB5A → enzyme_METHBCYTBR | protein compartment | - | (CYB5A and HBA1;HBA2 [HBA]) or (CYB5A and HBB) or (CYB5A and HBD) or (CYB5A and HBE1) or (CYB5A and HBG1) or (CYB5A and HBG2) or (CYB5A and HBM) or (CYB5A and HBZ) or (CYB5A and HBQ1) or (CYB5B and HBA1;HBA2 [HBA]) or (CYB5B and HBB) or (CYB5B and HBD) or (CYB5B and HBE1) or (CYB5B and HBG1) or (CYB5B and HBG2) or (CYB5B and HBM) or (CYB5B and HBZ) or (CYB5B and HBQ1) | -
cplx_COMPLEX_HBG1_CYB5A_pc concentration | 2 protein_CYB5A + protein_HBG1 → cplx_COMPLEX_HBG1_CYB5A | protein compartment | - | CYB5A and HBG1 | -
cplx_COMPLEX_HBG1_CYB5A_pc concentration | cplx_COMPLEX_HBG1_CYB5A → | protein compartment | - | CYB5A and HBG1 | -
enzyme_METHBCYTBR_pc concentration | 0.421159 cplx_COMPLEX_HBG1_CYB5A → enzyme_METHBCYTBR | protein compartment | - | (CYB5A and HBA1;HBA2 [HBA]) or (CYB5A and HBB) or (CYB5A and HBD) or (CYB5A and HBE1) or (CYB5A and HBG1) or (CYB5A and HBG2) or (CYB5A and HBM) or (CYB5A and HBZ) or (CYB5A and HBQ1) or (CYB5B and HBA1;HBA2 [HBA]) or (CYB5B and HBB) or (CYB5B and HBD) or (CYB5B and HBE1) or (CYB5B and HBG1) or (CYB5B and HBG2) or (CYB5B and HBM) or (CYB5B and HBZ) or (CYB5B and HBQ1) | -
cplx_COMPLEX_HBG2_CYB5A_pc concentration | 2 protein_CYB5A + protein_HBG2 → cplx_COMPLEX_HBG2_CYB5A | protein compartment | - | CYB5A and HBG2 | -
cplx_COMPLEX_HBG2_CYB5A_pc concentration | cplx_COMPLEX_HBG2_CYB5A → | protein compartment | - | CYB5A and HBG2 | -
enzyme_METHBCYTBR_pc concentration | 0.421143 cplx_COMPLEX_HBG2_CYB5A → enzyme_METHBCYTBR | protein compartment | - | (CYB5A and HBA1;HBA2 [HBA]) or (CYB5A and HBB) or (CYB5A and HBD) or (CYB5A and HBE1) or (CYB5A and HBG1) or (CYB5A and HBG2) or (CYB5A and HBM) or (CYB5A and HBZ) or (CYB5A and HBQ1) or (CYB5B and HBA1;HBA2 [HBA]) or (CYB5B and HBB) or (CYB5B and HBD) or (CYB5B and HBE1) or (CYB5B and HBG1) or (CYB5B and HBG2) or (CYB5B and HBM) or (CYB5B and HBZ) or (CYB5B and HBQ1) | -
cplx_COMPLEX_HBM_CYB5A_pc concentration | 2 protein_CYB5A + protein_HBM → cplx_COMPLEX_HBM_CYB5A | protein compartment | - | CYB5A and HBM | -
cplx_COMPLEX_HBM_CYB5A_pc concentration | cplx_COMPLEX_HBM_CYB5A → | protein compartment | - | CYB5A and HBM | -
enzyme_METHBCYTBR_pc concentration | 0.416965 cplx_COMPLEX_HBM_CYB5A → enzyme_METHBCYTBR | protein compartment | - | (CYB5A and HBA1;HBA2 [HBA]) or (CYB5A and HBB) or (CYB5A and HBD) or (CYB5A and HBE1) or (CYB5A and HBG1) or (CYB5A and HBG2) or (CYB5A and HBM) or (CYB5A and HBZ) or (CYB5A and HBQ1) or (CYB5B and HBA1;HBA2 [HBA]) or (CYB5B and HBB) or (CYB5B and HBD) or (CYB5B and HBE1) or (CYB5B and HBG1) or (CYB5B and HBG2) or (CYB5B and HBM) or (CYB5B and HBZ) or (CYB5B and HBQ1) | -
cplx_COMPLEX_HBQ1_CYB5A_pc concentration | 2 protein_CYB5A + protein_HBQ1 → cplx_COMPLEX_HBQ1_CYB5A | protein compartment | - | CYB5A and HBQ1 | -
cplx_COMPLEX_HBQ1_CYB5A_pc concentration | cplx_COMPLEX_HBQ1_CYB5A → | protein compartment | - | CYB5A and HBQ1 | -
enzyme_METHBCYTBR_pc concentration | 0.416084 cplx_COMPLEX_HBQ1_CYB5A → enzyme_METHBCYTBR | protein compartment | - | (CYB5A and HBA1;HBA2 [HBA]) or (CYB5A and HBB) or (CYB5A and HBD) or (CYB5A and HBE1) or (CYB5A and HBG1) or (CYB5A and HBG2) or (CYB5A and HBM) or (CYB5A and HBZ) or (CYB5A and HBQ1) or (CYB5B and HBA1;HBA2 [HBA]) or (CYB5B and HBB) or (CYB5B and HBD) or (CYB5B and HBE1) or (CYB5B and HBG1) or (CYB5B and HBG2) or (CYB5B and HBM) or (CYB5B and HBZ) or (CYB5B and HBQ1) | -
cplx_COMPLEX_HBZ_CYB5A_pc concentration | 2 protein_CYB5A + protein_HBZ → cplx_COMPLEX_HBZ_CYB5A | protein compartment | - | CYB5A and HBZ | -
cplx_COMPLEX_HBZ_CYB5A_pc concentration | cplx_COMPLEX_HBZ_CYB5A → | protein compartment | - | CYB5A and HBZ | -
enzyme_METHBCYTBR_pc concentration | 0.417153 cplx_COMPLEX_HBZ_CYB5A → enzyme_METHBCYTBR | protein compartment | - | (CYB5A and HBA1;HBA2 [HBA]) or (CYB5A and HBB) or (CYB5A and HBD) or (CYB5A and HBE1) or (CYB5A and HBG1) or (CYB5A and HBG2) or (CYB5A and HBM) or (CYB5A and HBZ) or (CYB5A and HBQ1) or (CYB5B and HBA1;HBA2 [HBA]) or (CYB5B and HBB) or (CYB5B and HBD) or (CYB5B and HBE1) or (CYB5B and HBG1) or (CYB5B and HBG2) or (CYB5B and HBM) or (CYB5B and HBZ) or (CYB5B and HBQ1) | -
cplx_COMPLEX_CYB5R3_B5B_pc concentration | 2 protein_CYB5B + protein_CYB5R3 → cplx_COMPLEX_CYB5R3_B5B | protein compartment | - | CYB5B and CYB5R3 | -
cplx_COMPLEX_CYB5R3_B5B_pc concentration | cplx_COMPLEX_CYB5R3_B5B → | protein compartment | - | CYB5B and CYB5R3 | -
enzyme_FCYTOB5OXR_pc concentration | 0.622039 cplx_COMPLEX_CYB5R3_B5B → enzyme_FCYTOB5OXR | protein compartment | - | (CYB5R3 and CYB5B) or (CYB5R3 and CYB5A) | -
cplx_COMPLEX_HBA_CYB5B_pc concentration | 2 protein_CYB5B + protein_HBA → cplx_COMPLEX_HBA_CYB5B | protein compartment | - | CYB5B and HBA1;HBA2 [HBA] | -
cplx_COMPLEX_HBA_CYB5B_pc concentration | cplx_COMPLEX_HBA_CYB5B → | protein compartment | - | CYB5B and HBA1;HBA2 [HBA] | -
enzyme_METHBCYTBR_pc concentration | 0.500399 cplx_COMPLEX_HBA_CYB5B → enzyme_METHBCYTBR | protein compartment | - | (CYB5A and HBA1;HBA2 [HBA]) or (CYB5A and HBB) or (CYB5A and HBD) or (CYB5A and HBE1) or (CYB5A and HBG1) or (CYB5A and HBG2) or (CYB5A and HBM) or (CYB5A and HBZ) or (CYB5A and HBQ1) or (CYB5B and HBA1;HBA2 [HBA]) or (CYB5B and HBB) or (CYB5B and HBD) or (CYB5B and HBE1) or (CYB5B and HBG1) or (CYB5B and HBG2) or (CYB5B and HBM) or (CYB5B and HBZ) or (CYB5B and HBQ1) | -
cplx_COMPLEX_HBB_CYB5B_pc concentration | 2 protein_CYB5B + protein_HBB → cplx_COMPLEX_HBB_CYB5B | protein compartment | - | CYB5B and HBB | -
cplx_COMPLEX_HBB_CYB5B_pc concentration | cplx_COMPLEX_HBB_CYB5B → | protein compartment | - | CYB5B and HBB | -
enzyme_METHBCYTBR_pc concentration | 0.506082 cplx_COMPLEX_HBB_CYB5B → enzyme_METHBCYTBR | protein compartment | - | (CYB5A and HBA1;HBA2 [HBA]) or (CYB5A and HBB) or (CYB5A and HBD) or (CYB5A and HBE1) or (CYB5A and HBG1) or (CYB5A and HBG2) or (CYB5A and HBM) or (CYB5A and HBZ) or (CYB5A and HBQ1) or (CYB5B and HBA1;HBA2 [HBA]) or (CYB5B and HBB) or (CYB5B and HBD) or (CYB5B and HBE1) or (CYB5B and HBG1) or (CYB5B and HBG2) or (CYB5B and HBM) or (CYB5B and HBZ) or (CYB5B and HBQ1) | -
cplx_COMPLEX_HBD_CYB5B_pc concentration | 2 protein_CYB5B + protein_HBD → cplx_COMPLEX_HBD_CYB5B | protein compartment | - | CYB5B and HBD | -
cplx_COMPLEX_HBD_CYB5B_pc concentration | cplx_COMPLEX_HBD_CYB5B → | protein compartment | - | CYB5B and HBD | -
enzyme_METHBCYTBR_pc concentration | 0.506536 cplx_COMPLEX_HBD_CYB5B → enzyme_METHBCYTBR | protein compartment | - | (CYB5A and HBA1;HBA2 [HBA]) or (CYB5A and HBB) or (CYB5A and HBD) or (CYB5A and HBE1) or (CYB5A and HBG1) or (CYB5A and HBG2) or (CYB5A and HBM) or (CYB5A and HBZ) or (CYB5A and HBQ1) or (CYB5B and HBA1;HBA2 [HBA]) or (CYB5B and HBB) or (CYB5B and HBD) or (CYB5B and HBE1) or (CYB5B and HBG1) or (CYB5B and HBG2) or (CYB5B and HBM) or (CYB5B and HBZ) or (CYB5B and HBQ1) | -
cplx_COMPLEX_HBE1_CYB5B_pc concentration | 2 protein_CYB5B + protein_HBE1 → cplx_COMPLEX_HBE1_CYB5B | protein compartment | - | CYB5B and HBE1 | -
cplx_COMPLEX_HBE1_CYB5B_pc concentration | cplx_COMPLEX_HBE1_CYB5B → | protein compartment | - | CYB5B and HBE1 | -
enzyme_METHBCYTBR_pc concentration | 0.507676 cplx_COMPLEX_HBE1_CYB5B → enzyme_METHBCYTBR | protein compartment | - | (CYB5A and HBA1;HBA2 [HBA]) or (CYB5A and HBB) or (CYB5A and HBD) or (CYB5A and HBE1) or (CYB5A and HBG1) or (CYB5A and HBG2) or (CYB5A and HBM) or (CYB5A and HBZ) or (CYB5A and HBQ1) or (CYB5B and HBA1;HBA2 [HBA]) or (CYB5B and HBB) or (CYB5B and HBD) or (CYB5B and HBE1) or (CYB5B and HBG1) or (CYB5B and HBG2) or (CYB5B and HBM) or (CYB5B and HBZ) or (CYB5B and HBQ1) | -
cplx_COMPLEX_HBG1_CYB5B_pc concentration | 2 protein_CYB5B + protein_HBG1 → cplx_COMPLEX_HBG1_CYB5B | protein compartment | - | CYB5B and HBG1 | -
cplx_COMPLEX_HBG1_CYB5B_pc concentration | cplx_COMPLEX_HBG1_CYB5B → | protein compartment | - | CYB5B and HBG1 | -
enzyme_METHBCYTBR_pc concentration | 0.507081 cplx_COMPLEX_HBG1_CYB5B → enzyme_METHBCYTBR | protein compartment | - | (CYB5A and HBA1;HBA2 [HBA]) or (CYB5A and HBB) or (CYB5A and HBD) or (CYB5A and HBE1) or (CYB5A and HBG1) or (CYB5A and HBG2) or (CYB5A and HBM) or (CYB5A and HBZ) or (CYB5A and HBQ1) or (CYB5B and HBA1;HBA2 [HBA]) or (CYB5B and HBB) or (CYB5B and HBD) or (CYB5B and HBE1) or (CYB5B and HBG1) or (CYB5B and HBG2) or (CYB5B and HBM) or (CYB5B and HBZ) or (CYB5B and HBQ1) | -
cplx_COMPLEX_HBG2_CYB5B_pc concentration | 2 protein_CYB5B + protein_HBG2 → cplx_COMPLEX_HBG2_CYB5B | protein compartment | - | CYB5B and HBG2 | -
cplx_COMPLEX_HBG2_CYB5B_pc concentration | cplx_COMPLEX_HBG2_CYB5B → | protein compartment | - | CYB5B and HBG2 | -
enzyme_METHBCYTBR_pc concentration | 0.507066 cplx_COMPLEX_HBG2_CYB5B → enzyme_METHBCYTBR | protein compartment | - | (CYB5A and HBA1;HBA2 [HBA]) or (CYB5A and HBB) or (CYB5A and HBD) or (CYB5A and HBE1) or (CYB5A and HBG1) or (CYB5A and HBG2) or (CYB5A and HBM) or (CYB5A and HBZ) or (CYB5A and HBQ1) or (CYB5B and HBA1;HBA2 [HBA]) or (CYB5B and HBB) or (CYB5B and HBD) or (CYB5B and HBE1) or (CYB5B and HBG1) or (CYB5B and HBG2) or (CYB5B and HBM) or (CYB5B and HBZ) or (CYB5B and HBQ1) | -
cplx_COMPLEX_HBM_CYB5B_pc concentration | 2 protein_CYB5B + protein_HBM → cplx_COMPLEX_HBM_CYB5B | protein compartment | - | CYB5B and HBM | -
cplx_COMPLEX_HBM_CYB5B_pc concentration | cplx_COMPLEX_HBM_CYB5B → | protein compartment | - | CYB5B and HBM | -
enzyme_METHBCYTBR_pc concentration | 0.50314 cplx_COMPLEX_HBM_CYB5B → enzyme_METHBCYTBR | protein compartment | - | (CYB5A and HBA1;HBA2 [HBA]) or (CYB5A and HBB) or (CYB5A and HBD) or (CYB5A and HBE1) or (CYB5A and HBG1) or (CYB5A and HBG2) or (CYB5A and HBM) or (CYB5A and HBZ) or (CYB5A and HBQ1) or (CYB5B and HBA1;HBA2 [HBA]) or (CYB5B and HBB) or (CYB5B and HBD) or (CYB5B and HBE1) or (CYB5B and HBG1) or (CYB5B and HBG2) or (CYB5B and HBM) or (CYB5B and HBZ) or (CYB5B and HBQ1) | -
cplx_COMPLEX_HBQ1_CYB5B_pc concentration | 2 protein_CYB5B + protein_HBQ1 → cplx_COMPLEX_HBQ1_CYB5B | protein compartment | - | CYB5B and HBQ1 | -
cplx_COMPLEX_HBQ1_CYB5B_pc concentration | cplx_COMPLEX_HBQ1_CYB5B → | protein compartment | - | CYB5B and HBQ1 | -
enzyme_METHBCYTBR_pc concentration | 0.502313 cplx_COMPLEX_HBQ1_CYB5B → enzyme_METHBCYTBR | protein compartment | - | (CYB5A and HBA1;HBA2 [HBA]) or (CYB5A and HBB) or (CYB5A and HBD) or (CYB5A and HBE1) or (CYB5A and HBG1) or (CYB5A and HBG2) or (CYB5A and HBM) or (CYB5A and HBZ) or (CYB5A and HBQ1) or (CYB5B and HBA1;HBA2 [HBA]) or (CYB5B and HBB) or (CYB5B and HBD) or (CYB5B and HBE1) or (CYB5B and HBG1) or (CYB5B and HBG2) or (CYB5B and HBM) or (CYB5B and HBZ) or (CYB5B and HBQ1) | -
cplx_COMPLEX_HBZ_CYB5B_pc concentration | 2 protein_CYB5B + protein_HBZ → cplx_COMPLEX_HBZ_CYB5B | protein compartment | - | CYB5B and HBZ | -
cplx_COMPLEX_HBZ_CYB5B_pc concentration | cplx_COMPLEX_HBZ_CYB5B → | protein compartment | - | CYB5B and HBZ | -
enzyme_METHBCYTBR_pc concentration | 0.503316 cplx_COMPLEX_HBZ_CYB5B → enzyme_METHBCYTBR | protein compartment | - | (CYB5A and HBA1;HBA2 [HBA]) or (CYB5A and HBB) or (CYB5A and HBD) or (CYB5A and HBE1) or (CYB5A and HBG1) or (CYB5A and HBG2) or (CYB5A and HBM) or (CYB5A and HBZ) or (CYB5A and HBQ1) or (CYB5B and HBA1;HBA2 [HBA]) or (CYB5B and HBB) or (CYB5B and HBD) or (CYB5B and HBE1) or (CYB5B and HBG1) or (CYB5B and HBG2) or (CYB5B and HBM) or (CYB5B and HBZ) or (CYB5B and HBQ1) | -
cplx_HETEROTETRAMER_SLC16A1_EMB_pc concentration | 2 protein_EMB + 2 protein_SLC16A1 → cplx_HETEROTETRAMER_SLC16A1_EMB | protein compartment | - | EMB and SLC16A1 | -
cplx_HETEROTETRAMER_SLC16A1_EMB_pc concentration | cplx_HETEROTETRAMER_SLC16A1_EMB → | protein compartment | - | EMB and SLC16A1 | -
enzyme_L_LACt2_pc concentration | 1.34458 cplx_HETEROTETRAMER_SLC16A1_EMB → enzyme_L_LACt2 | protein compartment | - | (SLC16A1 and BSG) or (SLC16A1 and EMB) or (SLC16A7 and BSG) or (SLC16A7 and EMB) or SLC16A1 or SLC16A7 | -
enzyme_L_LACt2_rev_pc concentration | 1.34458 cplx_HETEROTETRAMER_SLC16A1_EMB → enzyme_L_LACt2_rev | protein compartment | - | (SLC16A1 and BSG) or (SLC16A1 and EMB) or (SLC16A7 and BSG) or (SLC16A7 and EMB) or SLC16A1 or SLC16A7 | -